Organism: Mus musculus
Category: Metabolite Pathway / Metabolic

Summary
A triglyceride (TG, triacylglycerol, TAG, or triacylglyceride) is an ester derived from glycerol and three fatty acids. Triglycerides are the main constituents of body fat in humans and other animals, as well as vegetable fat. They are also present in the blood to enable the bidirectional transference of adipose fat and blood glucose from the liver, and are a major component of human skin oils (Wikipedia). De novo biosynthesis of triglycerides is also known as the phosphatidic acid pathway, and it is mainly associated with the liver and adipose tissue. All membrane-localized enzymes are coloured dark green in the image. First, dihydroxyacetone phosphate (or glycerone phosphate) from glycolysis is used by the cytosolic enzyme glycerol-3-phosphate dehydrogenase [NAD(+)] to synthesize sn-glycerol 3-phosphate. Second, the mitochondrial outer membrane enzyme glycerol-3-phosphate acyltransferase esterifies an acyl-group to the sn-1 position of sn-glycerol 3-phosphate to form 1-acyl-sn-glycerol 3-phosphate (lysophosphatidic acid or LPA). The next three steps are localized to the endoplasmic reticulum membrane. The enzyme 1-acyl-sn-glycerol-3-phosphate acyltransferase converts LPA into phosphatidic acid (1,2-diacyl-sn-glycerol 3-phosphate) by esterifying an acyl-group to the sn-2 position of the glycerol backbone. Next, magnesium-dependent phosphatidate phosphatase catalyzes the conversion of phosphatidic acid into diacylglycerol. Last, the enzyme diacylglycerol O-acyltransferase synthesizes triacylglycerol from diacylglycerol and a fatty acyl-CoA.

Reactions and transport
1. NADH + Dihydroxyacetone phosphate + Hydrogen Ion => NAD + Glycerol 3-phosphate; enzyme: Glycerol-3-phosphate dehydrogenase [NAD(+)], cytoplasmic (Gpd1)
2. Eicosadienoyl-CoA + Glycerol 3-phosphate => Coenzyme A + LPA(20:2(11Z,14Z)/0:0); enzyme: Glycerol-3-phosphate acyltransferase 1, mitochondrial (Gpam)
3. Transport: LPA(20:2(11Z,14Z)/0:0) [Mitochondrial Outer Membrane] => LPA(20:2(11Z,14Z)/0:0) [Endoplasmic Reticulum Membrane]
4. Meadoyl-CoA + LPA(20:2(11Z,14Z)/0:0) => Coenzyme A + PA(20:2(11Z,14Z)/20:3(5Z,8Z,11Z)); enzyme: 1-acyl-sn-glycerol-3-phosphate acyltransferase beta (Agpat2)
5. Water + PA(20:2(11Z,14Z)/20:3(5Z,8Z,11Z)) => DG(20:2(11Z,14Z)/20:3(5Z,8Z,11Z)/0:0) + Phosphate; enzyme: Phosphatidate phosphatase LPIN1 (Lpin1)
6. DG(20:2(11Z,14Z)/20:3(5Z,8Z,11Z)/0:0) + Erucoyl-CoA => Coenzyme A + TG(20:2(11Z,14Z)/20:3(5Z,8Z,11Z)/22:1(13Z)); enzyme: Diacylglycerol O-acyltransferase 1 (Dgat1)

Linked pathways
Glycolysis via Dihydroxyacetone phosphate

Proteins
Diacylglycerol O-acyltransferase 1 (Dgat1, Q9Z2A7); Glycerol-3-phosphate acyltransferase 1, mitochondrial (Gpam, Q61586); Phosphatidate phosphatase LPIN1 (Lpin1, Q91ZP3); 1-acyl-sn-glycerol-3-phosphate acyltransferase beta (Agpat2, Q8K3K7); Glycerol-3-phosphate dehydrogenase [NAD(+)], cytoplasmic (Gpd1, P13707)

Metabolites
Coenzyme A; DG(20:2(11Z,14Z)/20:3(5Z,8Z,11Z)/0:0); Dihydroxyacetone phosphate; Eicosadienoyl-CoA; Erucoyl-CoA; Glycerol 3-phosphate; Hydrogen Ion; LPA(20:2(11Z,14Z)/0:0); Meadoyl-CoA; NAD; NADH; PA(20:2(11Z,14Z)/20:3(5Z,8Z,11Z)); Phosphate; TG(20:2(11Z,14Z)/20:3(5Z,8Z,11Z)/22:1(13Z)); Water

References
PMID 8944226, PMID 3027100, PMID 3755721, PMID 3015943, PMID 11792863, PMID 11138012, PMID 16141072

Pathway: De Novo Triacylglycerol Biosynthesis TG(20:2(11Z,14Z)/20:3(5Z,8Z,11Z)/22:1(13Z)) (SMP0067745, PW068755)